One subsystem of Latilactobacillus_curvatus_ELA204100_testmultiplegenomes (TheMEMOLab/SalmonMicrobialGenomeAtlas_SMGA), a genome-scale metabolic model of Latilactobacillus curvatus: 4 reactions and 4 genes.

reaction | equation | compartment | EC | gene rule | PMID
Adenine Phosphoribosyltransferase | Adenine + 5-Phospho-alpha-D-ribose 1-diphosphate => AMP + Diphosphate | cytosol | 2.4.2.7, 2.4.2.8 | Latilactobacillus_curvatus_ELA204100__testmultiplegenomes.RAST.CDS.322 | -
Guanine Phosphoribosyltransferase | Guanine + 5-Phospho-alpha-D-ribose 1-diphosphate => GMP + Diphosphate | cytosol | 2.4.2.22, 2.4.2.7, 2.4.2.8 | Latilactobacillus_curvatus_ELA204100__testmultiplegenomes.RAST.CDS.1949 | -
Hypoxanthine Phosphoribosyltransferase (Hypoxanthine) | Hypoxanthine + 5-Phospho-alpha-D-ribose 1-diphosphate => IMP + Diphosphate | cytosol | 2.4.2.8 | Latilactobacillus_curvatus_ELA204100__testmultiplegenomes.RAST.CDS.1949 | -
uracil phosphoribosyltransferase | 5-Phospho-alpha-D-ribose 1-diphosphate + uracil => Diphosphate + UMP | cytosol | 2.4.2.9 | Latilactobacillus_curvatus_ELA204100__testmultiplegenomes.RAST.CDS.452 and Latilactobacillus_curvatus_ELA204100__testmultiplegenomes.RAST.CDS.618 | -

Subsystem: Nucleotide salvage pathway